AGORA2 Enterococcus faecalis ATCC 6055, a genome-scale metabolic model of Enterococcus faecalis ATCC 6055: subsystems with one or two reactions

Chlorocyclohexane and chlorobenzene degradation
1. 2-chloro-2,5-dihydro-5-oxofuran-2-acetate lyase (decyclizing) (2CLDHOFAL)
   2-Chloro-cis,cis-muconate + proton <=> Hydrochloric Acid + trans-4-Carboxymethylenebut-2-en-4-olide  (cytosol)
   Genes: WP_025191329.1
2. (2R)-2-chloro-2,5-dihydro-5-oxofuran-2-acetate lyase (ring-opening) (2RCDHOFAL)
   2-Chloro-2,5-dihydro-5-oxofuran-2-acetate <=> 3-Chloro-cis,cis-muconate + proton  (cytosol)
   Genes: WP_025191329.1

Cyanoamino acid metabolism
1. 3-cyano-L-alanine carboxy-lyase (3-aminopropiononitrile-forming) (3CALACL)
   L-3-Cyanoalanine + 2 proton <=> 3-Aminopropiononitrile + Carbon dioxide  (cytosol)
   Genes: WP_010828674.1
2. (Z)-phenylacetaldehyde-oxime hydro-lyase (PACALDOHL)
   (Z)-Phenylacetaldehyde oxime <=> Benzyl cyanide + Water  (cytosol)
   Genes: WP_002419384.1 or WOU_RS07840

Carbon fixation pathways in prokaryotes
1. 3-Hydroxypropionyl-CoA hydro-lyase (3HPCOAHL)
   3-hydroxypropanoyl-CoA(4-) <=> Water + acryloyl-CoA(4-)  (cytosol)
   Genes: WP_002357164.1

Aminobenzoate degradation
1. 4-Nitrophenyl phosphate phosphohydrolase (4NTPPH2), EC 3.1.3.1, 3.1.3.2, 3.1.3.41
   4-nitrophenyl phosphate(2-) + Water => proton + hydrogenphosphate + 4-Hydroxynitrobenzene, p-Nitrophenol  (cytosol)
   Genes: WOU_RS17965 or WP_010707080.1
2. Mandelonitrile benzaldehyde-lyase (MNBZALDL)
   Benzaldehyde cyanohydrin <=> Benzaldehyde + hydrogen cyanide  (cytosol)
   Genes: WP_002354907.1

Tropane, piperidine and pyridine alkaloid biosynthesis
1. acetyl-CoA:pseudotropine O-acetyltransferase (ACCOAOAT)
   Acetyl-CoA + Pseudotropine <=> Acetylpseudotropine + Coenzyme A  (cytosol)
   Genes: WOU_RS12040
2. acyl-CoA:pseudotropine O-acyltransferase (ACOAOAT)
   Acyl coenzyme A + Pseudotropine <=> Coenzyme A + proton + O-Acylpseudotropine  (cytosol)
   Genes: WOU_RS12040

Ascorbate and aldarate metabolism
1. L-ascorbate 6-phosphate lactonase (ASCBPL), EC 3.1.1.-
   L-ascorbate-6-phosphate + Water => 3-keto-L-gulonate-6-phosphate + proton  (cytosol)
   Genes: WOU_RS09720
2. galactarate dehydratase (GALCTD), EC 4.2.1.42
   D-Galactarate => 5-Dehydro-4-deoxy-D-glucarate + Water  (cytosol)
   Genes: WOU_RS14000 or WP_002401287.1 or WP_002359895.1 or WOU_RS14080

Atrazine degradation
1. biuret amidohydrolase (BUAMDH)
   Biuret + Water <=> Allophanate + Ammonium  (cytosol)
   Genes: WP_002354981.1 or WOU_RS18445 or WP_002371656.1 or WOU_RS18705
2. Biuret amidohydrolase (BURTADH)
   Biuret + Water + proton <=> Carbon dioxide + Ammonium + Urea  (cytosol)
   Genes: WP_002354981.1 or WOU_RS18445 or WP_002371656.1 or WOU_RS18705

Caffeine metabolism
1. Caffeate carboxy-lyase (CFTCL)
   trans-caffeate + proton <=> 3,4-Dihydroxystyrene + Carbon dioxide  (cytosol)
   Genes: WP_010828674.1

Toluene degradation
1. 4-Carboxymethyl-4-methylbut-2-en-1,4-olide methylmutase (CMMBMM)
   4-Methylmuconolactone <=> 3-Methylmuconolactone  (cytosol)
   Genes: WP_010707494.1

Nicotine degradation
1. 2,3-Dimethylmalate pyruvate-lyase (DMMPL)
   2,3-Dimethylmalate <=> Propionate + Pyruvate  (cytosol)
   Genes: WP_002373211.1

Vitamin C metabolism
1. 2, 3-Dioxo-L-Gulonate Decarboxylase (L-Lyxonate-Forming) (DOGULND1), EC 4.1.1.-
   (4R,5S)-4,5,6-trihydroxy-2,3-dioxohexanoate + Water => Carbon dioxide + L-lyxonate  (cytosol)
   Genes: WP_010828674.1
2. 2, 3-Dioxo-L-Gulonate Decarboxylase (L-Xylonate-Forming) (DOGULND2), EC 4.1.1.-
   (4R,5S)-4,5,6-trihydroxy-2,3-dioxohexanoate + Water => Carbon dioxide + L-xylonate  (cytosol)
   Genes: WP_010828674.1

Bile acid metabolism
1. Glycodeoxycholate hydrolysis by bile salt hydrolase (EC 3.5.1.24) (GDCABSHe)
   Glycodeoxycholic Acid + Water => deoxycholic acid + Glycine + proton  (extracellular space)
   Genes: WP_010707230.1 or WP_025188908.1 or WP_002357562.1 or WP_002366997.1 or WP_010707471.1
2. Taurodeoxycholate hydrolysis by bile salt hydrolase (EC 3.5.1.24) (TDCABSHe)
   Water + Taurodeoxycholic acid => deoxycholic acid + Taurine  (extracellular space)
   Genes: WP_002357562.1 or WP_002366997.1 or WP_010707471.1 or WP_010707230.1 or WP_025188908.1

Geraniol degradation
1. geranyl-diphosphate diphosphate-lyase [(3R)-linalool-forming] (GDPDPL)
   Geranyl diphosphate + Water <=> (3R)-Linalool + Diphosphate  (cytosol)
   Genes: WOU_RS08275 or WP_002355823.1
2. geranial:NAD+ oxidoreductase (GRNLOR)
   Water + Nicotinamide adenine dinucleotide + trans-Citral <=> Geranic acid + 2 proton + Nicotinamide adenine dinucleotide - reduced  (cytosol)
   Genes: WP_010823592.1 or WOU_RS09975

tRNA Charging
1. glutamyl-tRNA reductase (GLUTRR), EC 1.2.1.70
   L-Glutamyl-tRNA(Glu) + proton + Nicotinamide adenine dinucleotide phosphate - reduced => L-Glutamate 1-semialdehyde + Nicotinamide adenine dinucleotide phosphate + tRNA (Glu)  (cytosol)
2. Glutamyl-tRNA synthetase (GLUTRS), EC 6.1.1.17
   ATP + L-glutamate + tRNA (Glu) => AMP + L-Glutamyl-tRNA(Glu) + Diphosphate  (cytosol)
   Genes: WOU_RS04365

Tetrahydrobiopterin metabolism
1. GTP Cyclohydrolase I (GTPCI), EC 3.5.4.16
   GTP + Water => 7,8-dihydroneopterin 3-triphosphate(4-) + Formate + proton  (cytosol)
   Genes: 1169311.3.2878_1.peg

Xylene degradation
1. 2-Hydroxy-3-carboxy-6-oxo-7-methylocta-2,4-dienoate carboxy-lyase (HCMODCL)
   2-Hydroxy-3-carboxy-6-oxo-7-methylocta-2,4-dienoate + proton <=> 2-Hydroxy-6-oxo-7-methylocta-2,4-dienoate + Carbon dioxide  (cytosol)
   Genes: WP_010828674.1

Glycosphingolipid metabolism
1. Beta-Galactosidase (HMR_0819), EC 3.2.1.23
   gibberellin A1(1-) + Water => GA2 + D-Galactose  (cytosol)
   Genes: WP_010775899.1 or WP_010828582.1 or WOU_RS12715

Biosynthesis of siderophore group nonribosomal peptides
1. isochorismatase (ICHORT), EC 3.3.2.1
   Water + Isochorismate => 2,3-Dihydro-2,3-dihydroxybenzoate + Pyruvate  (cytosol)
   Genes: WOU_RS18555 or WP_002389413.1 or WP_010707015.1

Lipopolysaccharide biosynthesis
1. 3-deoxy-manno-octulosonate cytidylyltransferase (KDOCT2), EC 2.7.7.38
   CTP + 3-Deoxy-D-manno-2-octulosonate => CMP-3-deoxy-D-manno-octulosonate + Diphosphate  (cytosol)
   Genes: WOU_RS14980 or WP_002359680.1
2. dTDP-4-dehydrorhamnose reductase, reversible (TDPDRRr), EC 1.1.1.133
   dTDP-4-dehydro-6-deoxy-L-mannose(2-) + proton + Nicotinamide adenine dinucleotide phosphate - reduced <=> dTDP-L-rhamnose + Nicotinamide adenine dinucleotide phosphate  (cytosol)
   Genes: WOU_RS14075 or WOU_RS14075

Histone phosphorylation
1. [Protein]-L-serine epimerase (LSERE)
   Protein serine <=> [Protein]-D-serine  (cytosol)
   Genes: WOU_RS09700 or WP_002388806.1
2. ATP:protein-L-histidine N(pi)-phosphotransferase (PHPT)
   ATP + Protein histidine => ADP + proton + Protein N-pros-phosphohistidine  (cytosol)
   Genes: WOU_RS13355 or WP_002357064.1

Limonene and pinene degradation
1. cis-2-Methyl-5-isopropylhexa-2,5-dienal dehydrogenase (MIPHDDH)
   cis-2-Methyl-5-isopropylhexa-2,5-dienal + Water + Nicotinamide adenine dinucleotide <=> cis-2-Methyl-5-isopropylhexa-2,5-dienoic acid + 2 proton + Nicotinamide adenine dinucleotide - reduced  (cytosol)
   Genes: WP_010823592.1 or WOU_RS09975
2. trans-2-Methyl-5-isopropylhexa-2,5-dienal dehydrogenase (TMIPHDH)
   Water + Nicotinamide adenine dinucleotide + trans-2-Methyl-5-isopropylhexa-2,5-dienal <=> 2 proton + Nicotinamide adenine dinucleotide - reduced + trans-2-Methyl-5-isopropylhexa-2,5-dienoic acid  (cytosol)
   Genes: WOU_RS09975 or WP_010823592.1

C5-branched dibasic acid metabolism
1. methyloxaloacetate carboxy-lyase (2-oxobutanoate-forming) (MOACL)
   2-Oxobutanoate + Carbon dioxide <=> proton + Methyloxaloacetate  (cytosol)
   Genes: WOU_RS08095 or WP_002358822.1

Primary amine metabolism
1. N-Methyl-2-oxoglutaramate methylamidohydrolase (MOGMAH)
   Water + N-Methyl-2-oxoglutaramate <=> 2-Oxoglutarate + methylammonium  (cytosol)
   Genes: WP_010828570.1 or WP_029677179.1

Chloroalkane and chloroalkene degradation
1. 3-oxopropanoate synthase (MSAS), EC 4.1.1.-
   Acetaldehyde + Carbon dioxide => proton + 3-oxopropanoate  (cytosol)
   Genes: WP_010828674.1

Unassigned
1. Oxaloacetate Decarboxylase (OAADC), EC 1.1.1.38, 1.1.1.40, 4.1.1.-, 4.1.1.3
   proton + Oxaloacetate => Carbon dioxide + Pyruvate  (cytosol)
   Genes: WOU_RS04085 or WOU_RS04125 or WOU_RS04120 or WOU_RS04080 or (WP_002358822.1 or WOU_RS08095)
2. ATP:(R)-Glycerate 3-Phosphotransferase Ec:2.7.1.31 (r0339)
   ATP + D-glycerate => 3-Phospho-D-glycerate + ADP + proton  (cytosol)
   Genes: WP_010828948.1 or WOU_RS15665

Oxidative phosphorylation
1. Inorganic Diphosphatase (PPA), EC 3.6.1.1
   Water + Diphosphate => proton + 2 hydrogenphosphate  (cytosol)
   Genes: WP_002360265.1 or WOU_RS11800

Lipoate metabolism
1. RE1944 (RE1944C), EC 2.3.1.65
   ATP + Lipoate <=> lipoyl-AMP(1-) + Diphosphate  (cytosol)
   Genes: WOU_RS16125 or WOU_RS06780

Taurine and hypotaurine metabolism
1. Hypotaurine:NAD+ Oxidoreductase (r0381)
   Water + Hypotaurine + Nicotinamide adenine dinucleotide <=> proton + Nicotinamide adenine dinucleotide - reduced + Taurine  (cytosol)
   Genes: WP_002354732.1
2. L-arginine:taurine amidinotransferase (TAUAT)
   L-arginine + Taurine <=> Ornithine + Taurocyamine  (cytosol)
   Genes: WOU_RS04015

CoA catabolism
1. ATP:Pantothenate 4-Phosphotransferase (r0679), EC 2.7.1.33
   N-[(R)-pantothenoyl]-L-cysteinate + ATP <=> N-((R)-4-Phosphopantothenoyl)-L-cysteine + ADP + proton  (cytosol)
   Genes: WOU_RS04785

Bile acid synthesis
1. Alcohol Dehydrogenase Bile Acid Biosynthesis (r0739)
   Nicotinamide adenine dinucleotide + 5beta-cholestane-3alpha,7alpha,26-triol <=> proton + Nicotinamide adenine dinucleotide - reduced + 3alpha,7alpha-dihydroxy-5beta-cholestan-26-al  (cytosol)
   Genes: WP_010707222.1 or WOU_RS12810 or WOU_RS08060 or WOU_RS11910 or WP_010706999.1